Pathway: Quorum sensing - Erwinia pyrifoliae Ep1/96
KEGG pathway epy02024
Organism: Erwinia pyrifoliae Ep1/96 (Prokaryotes > Bacteria > Enterobacteria > Erwinia)
The steps and any description are KEGG's general ones. This genome's genes are matched to them by orthology.
Class: Cellular Processes > Cellular community - prokaryotes

Quorum sensing (QS) is a regulatory system that allows bacteria to share information about cell density and adjust gene expression accordingly. All QS bacteria produce and release chemical signal molecules called autoinducers (AIs) that increase in concentration as a function of cell density. The most commonly studied AIs belong to one of the following three categories: acylated homoserine lactones, also referred to as AI-1, used by Gram-negative bacteria; peptide signals, used by Gram-positive bacteria; and AI-2, used by both Gram-negative and Gram-positive bacteria. QS can be divided into at least 4 steps: production of AIs by the bacterial cell; release of AIs, either actively or passively, into the surrounding environment; recognition of AIs by specific receptors; and leading to changes in gene regulation once they exceed a threshold concentration. The processes controlled by QS include virulence, competence, conjugation, antibiotic production, motility, sporulation, and biofilm formation.

Interactions and regulation (reference wiring, genes placed by orthology):
* Key: -> activation, -| inhibition, => induced expression, =| repressed expression, --- binding, -+- dissociation, ..> indirect effect, -/- lost interaction, ... state change.
* yfhK -> EpC_10200 [glrR] (phosphorylation)
* LuxS is linked to R-THMF (relation type not given)
* crp => zur

Genes:
* ribA (EpC_16850): GTP cyclohydrolase II [K01497; EC 3.5.4.25]
* aroG (EpC_24200): 3-deoxy-D-arabinoheptulosonate-7-phosphate synthase [K01626; EC 2.5.1.54]
* aroF (EpC_27750): Phospho-2-dehydro-3-deoxyheptonate aldolase, Tyr-sensitive [K01626; EC 2.5.1.54]
* trpE (EpC_16740): Anthranilate synthase component I [K01657; EC 4.1.3.27]
* trpG (EpC_16730): Putative Anthranilate synthase component II [K01658; EC 4.1.3.27]
* fadD (EpC_16110): Long chain fatty acid CoA-ligase [K01897; EC 6.2.1.3]
* livG (EpC_34800): branched-chain amino acid transport system ATP-binding protein [K01995]
* livF (EpC_34790): branched-chain amino acid transport system ATP-binding protein [K01996]
* livH (EpC_34820): branched-chain amino acid transport system permease protein [K01997]
* livM (EpC_34810): branched-chain amino acid transport system permease protein [K01998]
* EpC_03940: branched-chain amino acid transport system substrate-binding protein [K01999]
* livK (EpC_34830): branched-chain amino acid transport system substrate-binding protein [K01999]
* EpC_26980: Putative oligopeptide ABC transporter, ATPase component [K02031]
* EpC_14740: peptide/nickel transport system permease protein [K02034]
* dppC (EpC_25260): peptide/nickel transport system permease protein [K02034]
* yddQ (EpC_26970): peptide/nickel transport system permease protein [K02034]
* EpC_12480: putative spermidine/putrescine transport system ATP-binding protein [K02052]
* EpC_12420: putative spermidine/putrescine transport system permease protein [K02053]
* EpC_12430: putative spermidine/putrescine transport system permease protein [K02054]
* EpC_12440: putative spermidine/putrescine transport system substrate-binding protein [K02055]
* flhC (EpC_09720): flagellar transcriptional activator FlhC [K02402]
* flhC (EpC_15320): flagellar transcriptional activator FlhC [K02402]
* flhD (EpC_09710): flagellar transcriptional activator FlhD [K02403]
* flhD (EpC_15310): flagellar transcriptional activator FlhD [K02403]
* secA (EpC_07520): Protein translocase subunit SecA [K03070; EC 7.4.2.8]
* secB (EpC_01010): preprotein translocase subunit SecB [K03071]
* secE (EpC_02420): preprotein translocase subunit SecE [K03073]
* secG (EpC_03580): preprotein translocase subunit SecG [K03075]
* secY (EpC_33540): preprotein translocase subunit SecY [K03076]
* ffh (EpC_27840): Signal recognition particle protein (Fifty-four homolog) [K03106; EC 3.6.5.4]
* ftsY (EpC_34880): fused signal recognition particle receptor [K03110]
* yajC (EpC_26530): preprotein translocase subunit YajC [K03210]
* oxaA (EpC_36730): YidC/Oxa1 family membrane protein insertase [K03217]
* hfQ (EpC_04990): host factor-I protein [K03666]
* LuxS (EpC_27870): LuxS-like protein (Autoinducer-2 production protein) [K07173; EC 4.4.1.21]
* EpC_24550: two-component system, OmpR family, KDP operon response regulator KdpE [K07667]
* yfhK (EpC_10180): Putative 2-component sensor protein [K07711; EC 2.7.13.3]
* EpC_10200: two-component system, NtrC family, response regulator GlrR [K07715]
* rcsA (EpC_21230): LuxR family transcriptional regulator, capsular biosynthesis positive transcription factor [K07781]
* sdiA (EpC_22130): LuxR family transcriptional regulator, quorum-sensing system regulator SdiA [K07782]
* zur (EpC_33190): Fur family transcriptional regulator, zinc uptake regulator [K09823]
* oppF (EpC_16580): oligopeptide transport system ATP-binding protein [K10823]
* crp (EpC_34000): CRP/FNR family transcriptional regulator, cyclic AMP receptor protein [K10914]
* ribD (EpC_26470): Riboflavin biosynthesis protein RibD [K11752; EC 3.5.4.26, 1.1.1.193]
* phzI (EpC_22120): Autoinducer synthase [K13061; EC 2.3.1.184]
* oppB (EpC_16550): oligopeptide transport system permease protein [K15581]
* oppC (EpC_16560): oligopeptide transport system permease protein [K15582]
* oppD (EpC_16570): oligopeptide transport system ATP-binding protein [K15583]
* EpC_21930: outer membrane protein, multidrug efflux system [K18139]
